Pyruvate metabolism in Clostridium taeniosporum
Subsystem of 394958.0 (lanl/friendlyNets), a genome-scale metabolic model of Clostridium taeniosporum. It holds 4 reactions and 5 genes.
The model file names no subsystems; reactions are grouped by the subsystem or pathway that their identifiers have in BiGG, VMH, KEGG or MetaCyc, so a group may be only a fragment of its pathway.

1. (R)-Lactate:NAD+ oxidoreductase (rxn00500_c0), EC 1.1.1.28
   D-Lactate + NAD <=> NADH + Pyruvate + H+  (cytosol)
   Genes: WP_069680468.1

2. ATP:pyruvate,phosphate phosphotransferase (rxn00151_c0), EC 2.7.9.1
   ATP + Phosphate + Pyruvate => PPi + AMP + Phosphoenolpyruvate + 2 H+  (cytosol)
   Genes: WP_069679151.1

3. Acetyl phosphate phosphohydrolase (rxn00227_c0), EC 3.6.1.7
   H2O + Acetylphosphate => Phosphate + Acetate + H+  (cytosol)
   Genes: WP_069679191.1

4. Acetyl-CoA:formate C-acetyltransferase (rxn00157_c0), EC 2.3.1.54
   Acetyl-CoA + Formate => CoA + Pyruvate  (cytosol)
   Genes: WP_069679794.1 or WP_069680218.1